AGORA2 Helicobacter pylori Hp M1: Glycine, serine, alanine, and threonine metabolism
Organism: Helicobacter pylori Hp M1
15 reactions and 17 genes.
Reactions are grouped by the subsystem they have in other AGORA2 strains.

1. O3-acetyl-L-serine:pyrazole 1-(2-amino-2-carboxyethyl)transferase
   O-Acetyl-L-serine + Pyrazole ⇌ Acetate + beta-Pyrazol-1-ylalanine + H+  (cytoplasm)
   Genes: WP_000858415.1

2. L-2-amino-3-oxobutanoate decarboxylation (spontaneous), EC 1.1.1.381
   L-2-amino-3-oxobutanoic acid + H+ → ammonioacetone + CO2  (cytoplasm)
   Genes: WP_000690602.1 or HPHPM1_RS06750

3. aspartate kinase, irreversible
   L-aspartate + ATP → 4-Phospho-L-aspartate + ADP  (cytoplasm)
   Genes: 992117.3.1447.peg

4. aspartate-semialdehyde dehydrogenase, EC 1.2.1.11
   L-Aspartate 4-semialdehyde + NADP+ + phosphate ⇌ 4-Phospho-L-aspartate + H+ + NADPH  (cytoplasm)
   Genes: 992117.3.1409_2.peg

5. choline dehydrogenase, EC 1.1.1.-, 1.1.1.1
   Choline + NAD+ → betaine aldehyde + H+ + NADH  (cytoplasm)
   Genes: HPHPM1_RS02970 or HPHPM1_RS06190

6. homoserine dehydrogenase (NADH), EC 1.1.1.3
   L-homoserine + NAD+ ⇌ L-Aspartate 4-semialdehyde + H+ + NADH  (cytoplasm)
   Genes: 992117.3.1106.peg

7. homoserine dehydrogenase (NADPH), EC 1.1.1.3
   L-homoserine + NADP+ ⇌ L-Aspartate 4-semialdehyde + H+ + NADPH  (cytoplasm)
   Genes: 992117.3.1106.peg

8. homoserine kinase, EC 2.7.1.39
   ATP + L-homoserine → ADP + H+ + O-phosphonato-L-homoserine(2-)  (cytoplasm)
   Genes: 992117.3.598_6.peg

9. Threonine Synthase, EC 4.2.3.1
   H2O + O-phosphonato-L-homoserine(2-) → phosphate + L-threonine  (cytoplasm)
   Genes: 992117.3.304.peg

10. O-carbamoyl-L-serine ammonia-lyase (decarboxylating; pyruvate-forming)
   H2O + H+ + O-Carbamoyl-L-serine ⇌ CO2 + 2 Ammonium + Pyruvate  (cytoplasm)
   Genes: WP_000146041.1

11. 3-Phospho-D-glycerateNAD+ 2-oxidoreductase, EC 1.1.1.95
   3-Phospho-D-glycerate + NAD+ ⇌ 3-phosphonatooxypyruvate(3-) + H+ + NADH  (cytoplasm)
   Genes: 992117.3.302.peg or 992117.3.848.peg

12. Phosphoserine Transaminase, EC 2.6.1.52
   3-phosphonatooxypyruvate(3-) + L-glutamate → 2-Oxoglutarate + O-Phospho-L-serine  (cytoplasm)
   Genes: 992117.3.1012_2.peg

13. Phosphoserine Phosphatase (L-Serine), EC 3.1.3.3
   H2O + O-Phospho-L-serine → phosphate + L-serine  (cytoplasm)
   Genes: 992117.3.927_4.peg

14. L-Serine hydro-lyase (adding homocysteine)
   Hydrogen sulfide + L-serine → L-cysteine + H2O  (cytoplasm)
   Genes: HPHPM1_RS03880

15. Glycine Hydroxymethyltransferase, Reversible, EC 2.1.2.1
   L-serine + 5,6,7,8-Tetrahydrofolate ⇌ Glycine + H2O + 5,10-Methylenetetrahydrofolate  (cytoplasm)
   Genes: 992117.3.385.peg

Genes: WP_000858415.1, WP_000690602.1, HPHPM1_RS06750, 992117.3.1409_2.peg, 992117.3.1447.peg, HPHPM1_RS02970, HPHPM1_RS06190, HPHPM1_RS03880, 992117.3.385.peg, 992117.3.1106.peg, 992117.3.598_6.peg, WP_000146041.1, 992117.3.302.peg, 992117.3.848.peg, 992117.3.1012_2.peg, 992117.3.927_4.peg, 992117.3.304.peg